One subsystem of No description (dengxiao01/model_contorl), a genome-scale metabolic model of Streptococcus pneumoniae R6: 3 reactions and 3 genes.
The model file names no subsystems; reactions are grouped by the subsystem or pathway that their identifiers have in BiGG, VMH, KEGG or MetaCyc, so a group may be only a fragment of its pathway.

1. mnxr115623, EC 3.1.3.5
   a ribonucleoside + phosphate <=> a ribonucleoside 5'-phosphate + H2O  (generic compartment 1)
   Genes: pynA;spr1057
   Rhea 12484, 12485; MetaNetX MNXR115623

2. mnxr145113, EC 2.4.2.22, 2.4.2.7, 2.4.2.8
   GMP + diphosphate <=> 5-phospho-alpha-D-ribose 1-diphosphate + guanine  (generic compartment 1)
   Genes: hpt;spr0011
   Rhea 25424, 25425; KEGG R01229; MetaNetX MNXR145113

3. mnxr192576, EC 6.3.2.6
   (2S)-2-[5-amino-1-(5-phospho-beta-D-ribosyl)imidazole-4-carboxamido]succinate + 2 H(+) + ADP + phosphate <=> L-aspartate + ATP + 5-amino-1-(5-phospho-D-ribosyl)imidazole-4-carboxylate  (generic compartment 1)
   Genes: purC;spr0045
   Rhea 22628, 22629; KEGG R04591; MetaNetX MNXR192576

Subsystem: Purine metabolism